Glycine, serine and threonine metabolism in Lactiplantibacillus plantarum
Subsystem of Lactobacillus plantarum strain RI-208 (Tjmoutinho/Lactobacillus), a genome-scale metabolic model of Lactiplantibacillus plantarum. It holds 21 reactions and 30 genes.
The model file names no subsystems; reactions are grouped by the subsystem or pathway that their identifiers have in BiGG, VMH, KEGG or MetaCyc, so a group may be only a fragment of its pathway.

- ATP + L-Aspartate <-> ADP + 4-Phospho-L-aspartate in the cytosol. ATP:L-aspartate 4-phosphotransferase (EC 2.7.2.4), encoded by (1590_._364_._peg_._1988 or 1590_._364_._peg_._2592) or 1590_._364_._peg_._1712.
- NADPH + H+ + 4-Phospho-L-aspartate -> NADP + Phosphate + L-Aspartate4-semialdehyde in the cytosol. L-Aspartate-4-semialdehyde:NADP+ oxidoreductase (phosphorylating) (EC 1.2.1.11), encoded by 1590_._364_._peg_._2783 or 1590_._364_._peg_._2783.
- NAD + L-Homoserine <-> NADH + H+ + L-Aspartate4-semialdehyde in the cytosol. L-Homoserine:NAD+ oxidoreductase (EC 1.1.1.3), encoded by (1590_._364_._peg_._1835 or 1590_._364_._peg_._1902) or (1590_._364_._peg_._1835 or 1590_._364_._peg_._1902).
- NADP + L-Homoserine <-> NADPH + H+ + L-Aspartate4-semialdehyde in the cytosol. L-Homoserine:NADP+ oxidoreductase (EC 1.1.1.3), encoded by (1590_._364_._peg_._1835 or 1590_._364_._peg_._1902) or (1590_._364_._peg_._1835 or 1590_._364_._peg_._1902).
- ATP + Glycerate <-> ADP + H+ + 3-Phosphoglycerate in the cytosol. ATP:(R)-glycerate 3-phosphotransferase (EC 2.7.1.31), encoded by 1590_._364_._peg_._2399 or 1590_._364_._peg_._3044.
- NAD + 3-Phosphoglycerate <-> NADH + H+ + 3-Phosphonooxypyruvate in the cytosol. 3-Phospho-D-glycerate:NAD+ 2-oxidoreductase (EC 1.1.1.95), encoded by 1590_._364_._peg_._1979 or 1590_._364_._peg_._2953.
- 2-Oxoglutarate + phosphoserine <-> L-Glutamate + 3-Phosphonooxypyruvate in the cytosol. 3-Phosphoserine:2-oxoglutarate aminotransferase (EC 2.6.1.52), encoded by 1590_._364_._peg_._1980.
- NADP + Glycerate <-> NADPH + H+ + Hydroxypyruvate in the cytosol. D-Glycerate:NADP+ 2-oxidoreductase (EC 1.1.1.79, 1.1.1.81), encoded by 1590_._364_._peg_._1231 or 1590_._364_._peg_._1231.
- NAD + Glycerate <-> NADH + H+ + Hydroxypyruvate in the cytosol. D-Glycerate:NAD+ 2-oxidoreductase (EC 1.1.1.26, 1.1.1.29, 1.1.1.81), encoded by 1590_._364_._peg_._1231 or 1590_._364_._peg_._1231 or 1590_._364_._peg_._1231.
- ATP + L-Homoserine <-> ADP + H+ + O-Phospho-L-homoserine in the cytosol. ATP:L-homoserine O-phosphotransferase (EC 2.7.1.39), encoded by 1590_._364_._peg_._1834.
- H2O + O-Phospho-L-homoserine -> Phosphate + L-Threonine in the cytosol. O-phospho-L-homoserine phosphate-lyase (adding water;L-threonine-forming) (EC 4.2.3.1, 4.2.99.2), encoded by 1590_._364_._peg_._2925.
- Glycine + L-Arginine <-> Ornithine + Glycocyamine in the cytosol. L-Arginine:glycine amidinotransferase (EC 2.1.4.1), encoded by 1590_._364_._peg_._1156 or 1590_._364_._peg_._3064.
- NADP + Choline <-> NADPH + H+ + Betaine aldehyde in the cytosol. rxn12191 (EC 1.1.1.-, 1.1.1.1), encoded by 1590_._364_._peg_._141 or 1590_._364_._peg_._1651 or 1590_._364_._peg_._1952 or 1590_._364_._peg_._2426 or 1590_._364_._peg_._2817.
- NAD + Choline <-> NADH + H+ + Betaine aldehyde in the cytosol. choline dehydrogenase (EC 1.1.1.1), encoded by 1590_._364_._peg_._141 or 1590_._364_._peg_._1651 or 1590_._364_._peg_._1952 or 1590_._364_._peg_._2426 or 1590_._364_._peg_._2817.
- H2O + Cystathionine -> NH3 + L-Cysteine + 2-Oxobutyrate in the cytosol. L-cystathionine cysteine-lyase (deaminating; 2-oxobutanoate-forming) (EC 4.4.1.1), encoded by 1590_._364_._peg_._205.
- L-Serine + H+ + H2S <-> H2O + L-Cysteine in the cytosol. L-serine hydro-lyase (adding hydrogen sulfide, L-cysteine-forming) (EC 4.2.1.22), encoded by 1590_._364_._peg_._204.
- D-Serine -> NH3 + Pyruvate in the cytosol. D-serine ammonia-lyase (EC 4.3.1.18), encoded by 1590_._364_._peg_._2941.
- L-Serine -> NH3 + Pyruvate in the cytosol. L-serine ammonia-lyase (EC 4.2.1.13, 4.3.1.17, 4.3.1.19), encoded by 1590_._364_._peg_._1864 and 1590_._364_._peg_._1865.
- H2O + Glycine + 5-10-Methylenetetrahydrofolate <-> L-Serine + Tetrahydrofolate in the cytosol. 5,10-Methylenetetrahydrofolate:glycine hydroxymethyltransferase (EC 2.1.2.1), encoded by 1590_._364_._peg_._2096.
- L-Serine + Indoleglycerol phosphate -> H2O + L-Tryptophan + Glyceraldehyde3-phosphate in the cytosol. L-serine hydro-lyase [adding 1-C-(indol-3-yl)glycerol 3-phosphate; L-tryptophan and glyceraldehyde-3-phosphate-forming] (EC 4.2.1.20), encoded by 1590_._364_._peg_._1958 and 1590_._364_._peg_._1959.
- Tetrahydrofolate + S-Aminomethyldihydrolipoylprotein -> NH3 + 5-10-Methylenetetrahydrofolate + Dihydrolipolprotein in the cytosol. S-aminomethyldihydrolipoylprotein:(6S)-tetrahydrofolate aminomethyltransferase (ammonia-forming) (EC 2.1.2.10), encoded by 1590_._364_._peg_._2891.

Genes: 1590_._364_._peg_._1864, 1590_._364_._peg_._1865, 1590_._364_._peg_._1988, 1590_._364_._peg_._2592, 1590_._364_._peg_._1712, 1590_._364_._peg_._2399, 1590_._364_._peg_._3044, 1590_._364_._peg_._2096, 1590_._364_._peg_._1835, 1590_._364_._peg_._1902, 1590_._364_._peg_._2783, 1590_._364_._peg_._1231, 1590_._364_._peg_._1834, 1590_._364_._peg_._1156, 1590_._364_._peg_._3064, 1590_._364_._peg_._141, 1590_._364_._peg_._1651, 1590_._364_._peg_._1952, 1590_._364_._peg_._2426, 1590_._364_._peg_._2817, 1590_._364_._peg_._2925, 1590_._364_._peg_._204, 1590_._364_._peg_._1979, 1590_._364_._peg_._2953, 1590_._364_._peg_._2891, 1590_._364_._peg_._205, 1590_._364_._peg_._2941, 1590_._364_._peg_._1958, 1590_._364_._peg_._1959, 1590_._364_._peg_._1980